Phenylalanine metabolism in Streptococcus pneumoniae SP19 BS75
Subsystem of AGORA2 Streptococcus pneumoniae SP19 BS75, a genome-scale metabolic model of Streptococcus pneumoniae SP19 BS75, version 2.01. It holds 11 reactions and 14 genes.

reaction | equation | compartment | EC | gene rule | PMID
3-deoxy-D-arabino-heptulosonate 7-phosphate synthetase | D-Erythrose 4-phosphate + Water + Phosphoenolpyruvate -> 2-Dehydro-3-deoxy-D-arabino-heptonate 7-phosphate + hydrogenphosphate | cytosol | 4.1.2.15 | unknown genes and (CGSSP19BS75_RS17560 or CGSSP19BS75_RS17565) | -
3-dehydroquinate synthase | 2-Dehydro-3-deoxy-D-arabino-heptonate 7-phosphate -> 3-Dehydroquinate + hydrogenphosphate | cytosol | 4.2.3.4 | CGSSP19BS75_RS18095 | -
3-dehydroquinate dehydratase, irreversible | 3-Dehydroquinate -> 3-Dehydroshikimate + Water | cytosol | 4.2.1.10 | - | -
shikimate dehydrogenase | 3-Dehydroshikimate + proton + Nicotinamide adenine dinucleotide phosphate - reduced <-> Nicotinamide adenine dinucleotide phosphate + Shikimate | cytosol | 1.1.1.25 | CGSSP19BS75_RS18100 | -
shikimate kinase | ATP + Shikimate -> ADP + proton + Shikimate 5-phosphate | cytosol | 2.7.1.71 | 406562.5.1059_1.peg or 406562.5.2226_1.peg | -
3-phosphoshikimate 1-carboxyvinyltransferase | Phosphoenolpyruvate + Shikimate 5-phosphate <-> 5-O-(1-Carboxyvinyl)-3-phosphoshikimate + hydrogenphosphate | cytosol | 2.5.1.19 | 406562.5.1060_6.peg or 406562.5.2227_6.peg | -
chorismate synthase | 5-O-(1-Carboxyvinyl)-3-phosphoshikimate -> chorismate + hydrogenphosphate | cytosol | 4.2.3.5 | 406562.5.1063_9.peg | -
chorismate mutase | chorismate -> Prephenate | cytosol | 5.4.99.5 | 406562.5.1674_10.peg | -
L-arogenate:2-oxoglutarate aminotransferase | L-Arogenate + Oxaloacetate <-> L-aspartate + Prephenate | cytosol | 2.6.1.57 | 406562.5.1227_21.peg or 406562.5.474_18.peg | -
prephenate dehydratase | proton + Prephenate -> Carbon dioxide + Water + keto-phenylpyruvate | cytosol | 4.2.1.51 | 406562.5.1058_13.peg or 406562.5.2225_13.peg | -
Phenylalanine Transaminase | 2-Oxoglutarate + L-phenylalanine <-> L-glutamate + keto-phenylpyruvate | cytosol | 2.6.1.1, 2.6.1.42, 2.6.1.5, 2.6.1.57, 2.6.1.58, 2.6.1.9 | 406562.5.1227_21.peg or 406562.5.474_18.peg | -